Path2Models BMID000000140373: Galactose metabolism
Organism: Thermoplasma acidophilum (strain ATCC 25905 / DSM 1728 / JCM 9062 / NBRC 15155 / AMRC-C165)
8 reactions and 6 genes.
The model assigns no subsystems; reactions are grouped by the KEGG pathway of their KEGG reaction, so a group may be only a fragment of its pathway. Arrows are two-way because the pipeline did not curate directions.

1. alpha-D-Glucose 1-phosphate 1,6-phosphomutase (MNXR34277_i), EC 5.4.2.10, 5.4.2.2, 5.4.2.5, 5.4.2.6, 5.4.2.8
   alpha-D-glucose 6-phosphate(2-) <-> alpha-D-glucose 1-phosphate(2-)  (intracellular)
   Genes: Ta0568

2. ATP:alpha-D-glucose 6-phosphotransferase (MNXR14890_i), EC 2.7.1.1, 2.7.1.2
   H(+) + alpha-D-glucose 6-phosphate(2-) + ADP <-> ATP + alpha-D-glucose  (intracellular)
   Genes: Ta0825

3. Lactose galactohydrolase (MNXR35625_i), EC 3.2.1.108, 3.2.1.23
   H2O + lactose <-> D-galactopyranose + alpha-D-glucose  (intracellular)
   Genes: Ta1323

4. alpha-D-Glucose 6-phosphate phosphohydrolase (MNXR14892_i), EC 3.1.3.9
   H2O + alpha-D-glucose 6-phosphate(2-) <-> phosphate + alpha-D-glucose  (intracellular)
   Genes: Ta0825

5. Galactan galactohydrolase (MNXR59222_i), EC 3.2.1.23
   H2O + galactan <-> galactan + D-galactopyranose  (intracellular)
   Genes: Ta1323

6. sucrose glucohydrolase (MNXR55928_i), EC 3.2.1.10, 3.2.1.20, 3.2.1.26, 3.2.1.48
   sucrose + H2O <-> beta-D-fructofuranose + D-glucopyranose  (intracellular)
   Genes: Ta0298

7. UDP-glucose 4-epimerase (MNXR55998_i), EC 5.1.3.2
   UDP-D-glucose(2-) <-> UDP-alpha-D-galactose  (intracellular)
   Genes: Ta0011

8. D-Galactonate hydro-lyase (MNXR2500_i), EC 4.2.1.6
   D-galactonate <-> 2-dehydro-3-deoxy-D-galactonate + H2O  (intracellular)
   Genes: Ta0756